EMBL GEMs Fusobacterium mortiferum ATCC 9817: Nitrogen metabolism
Organism: Fusobacterium mortiferum ATCC 9817
6 reactions and 5 genes.
The model file names no subsystems; reactions are grouped by the subsystem or pathway that their identifiers have in BiGG, VMH, KEGG or MetaCyc, so a group may be only a fragment of its pathway.

1. Allantoinase, EC 3.5.2.5
   Allantoin + H2O → Allantoate + H+  (cytosol)
   Genes: C4N19_RS01630 [WP_005885163_1] or C4N19_RS10360 [WP_005887440_1]

2. Nitrate reductase (Ubiquinol-8)
   Ubiquinol-8 [cytosol] + Nitrate [periplasm] → Ubiquinone-8 [cytosol] + H2O [periplasm] + Nitrite [periplasm]

3. Nitric oxide dioxygenase, EC 1.14.12.17
   NADH + 2 Nitric oxide + 2 O2 → H+ + NAD+ + 2 Nitrate  (cytosol)
   Genes: C4N19_RS11815 [WP_005886941_1]

4. Nitric oxide dioxygenase, EC 1.14.12.17
   NADPH + 2 Nitric oxide + 2 O2 → H+ + NADP+ + 2 Nitrate  (cytosol)
   Genes: C4N19_RS11815 [WP_005886941_1]

5. Nitric oxide reductase (rubredoxin)
   2 H+ + 2 Nitric oxide + 2 Rubredoxin reduced → H2O + Nitrous oxide + 2 Rubredoxin oxidized  (cytosol)
   Genes: C4N19_RS13800 [WP_005884978_1] and C4N19_RS00230 [WP_005886350_1]

6. Ureidoglycolate hydrolase, EC 3.5.3.19
   2 H+ + H2O + (-)-Ureidoglycolate → CO2 + Glyoxylate + 2 Ammonium  (cytosol)